Acyl-CoA hydrolysis in Homo sapiens
Subsystem of blankName (saracardoso/Metabolic_Models), a genome-scale metabolic model of Homo sapiens. It holds 62 reactions and 8 genes.

- H2O + propanoyl-CoA → CoA + H+ + propanoate in the cytosol. MAR00154 (EC 3.1.2.2), encoded by ACOT7 or ACOT2 or ACOT9 or BAAT or ACOT4 or ACOT1 or ACOT6. PMID 11013297, 11013297.
- H2O + lauroyl-CoA → CoA + H+ + lauric acid in the cytosol. MAR00189 (EC 3.1.2.2), encoded by ACOT7 or ACOT2 or BAAT or ACOT4 or ACOT1 or ACOT6. Closed in the default model.
- H2O + tridecanoyl-CoA → CoA + H+ + tridecylic acid in the cytosol. MAR00193 (EC 3.1.2.2), encoded by ACOT7 or ACOT2 or BAAT or ACOT4 or ACOT1 or ACOT6. Closed in the default model.
- H2O + myristoyl-CoA → CoA + H+ + myristic acid in the cytosol. MAR00197 (EC 3.1.2.2), encoded by ACOT7 or ACOT2 or BAAT or ACOT4 or ACOT1 or ACOT6. Closed in the default model.
- (9E)-tetradecenoyl-CoA + H2O → (9E)-tetradecenoic acid + CoA + H+ in the cytosol. MAR00201 (EC 3.1.2.2), encoded by ACOT7 or ACOT2 or BAAT or ACOT4 or ACOT1 or ACOT6. Closed in the default model.
- (7Z)-tetradecenoyl-CoA + H2O → (7Z)-tetradecenoic acid + CoA + H+ in the cytosol. MAR00206 (EC 3.1.2.2), encoded by ACOT7 or ACOT2 or BAAT or ACOT4 or ACOT1 or ACOT6. Closed in the default model.
- 5-tetradecenoyl-CoA + H2O → CoA + H+ + physeteric acid in the cytosol. MAR00210 (EC 3.1.2.2), encoded by ACOT7 or ACOT2 or BAAT or ACOT4 or ACOT1 or ACOT6. Closed in the default model.
- H2O + pentadecanoyl-CoA → CoA + H+ + pentadecylic acid in the cytosol. MAR00214 (EC 3.1.2.2), encoded by ACOT7 or ACOT2 or BAAT or ACOT4 or ACOT1 or ACOT6. Closed in the default model.
- H2O + palmitoyl-CoA → CoA + H+ + palmitate in the cytosol. MAR00223 (EC 3.1.2.2), encoded by ACOT7 or ACOT2 or BAAT or ACOT4 or ACOT1 or ACOT6. Closed in the default model.
- H2O + palmitoleoyl-CoA → CoA + H+ + palmitolate in the cytosol. MAR00230 (EC 3.1.2.2), encoded by ACOT7 or ACOT2 or BAAT or ACOT4 or ACOT1 or ACOT6. Closed in the default model.
- 7-hexadecenoyl-CoA + H2O → 7-palmitoleic acid + CoA + H+ in the cytosol. MAR00234 (EC 3.1.2.2), encoded by ACOT7 or ACOT2 or BAAT or ACOT4 or ACOT1 or ACOT6. Closed in the default model.
- H2O + heptadecanoyl-CoA → CoA + H+ + margaric acid in the cytosol. MAR00238 (EC 3.1.2.2), encoded by ACOT7 or ACOT2 or BAAT or ACOT4 or ACOT1 or ACOT6. Closed in the default model.
- (10Z)-heptadecenoyl-CoA + H2O → (10Z)-heptadecenoic acid + CoA + H+ in the cytosol. MAR00242 (EC 3.1.2.2), encoded by ACOT7 or ACOT2 or BAAT or ACOT4 or ACOT1 or ACOT6. Closed in the default model.
- 9-heptadecenoyl-CoA + H2O → 9-heptadecylenic acid + CoA + H+ in the cytosol. MAR00246 (EC 3.1.2.2), encoded by ACOT7 or ACOT2 or BAAT or ACOT4 or ACOT1 or ACOT6. Closed in the default model.
- H2O + stearoyl-CoA → CoA + H+ + stearate in the cytosol. MAR00250 (EC 3.1.2.2), encoded by ACOT7 or ACOT2 or BAAT or ACOT4 or ACOT1 or ACOT6. PMID 10092594, 9153233, 16103133, 16940157, 16103133, 16940157, 10578051, 16103133, 16940157, 16103133, 16940157, 16103133, 16940157, 16940157. Closed in the default model.
- (13Z)-octadecenoyl-CoA + H2O → (13Z)-octadecenoic acid + CoA + H+ in the cytosol. MAR00256 (EC 3.1.2.2), encoded by ACOT7 or ACOT2 or BAAT or ACOT4 or ACOT1 or ACOT6. Closed in the default model.
- cis-vaccenoyl-CoA + H2O → cis-vaccenic acid + CoA + H+ in the cytosol. MAR00260 (EC 3.1.2.2), encoded by ACOT7 or ACOT2 or BAAT or ACOT4 or ACOT1 or ACOT6. Closed in the default model.
- H2O + oleoyl-CoA → CoA + H+ + oleate in the cytosol. MAR00264 (EC 3.1.2.2), encoded by ACOT7 or ACOT2 or BAAT or ACOT4 or ACOT1 or ACOT6. Closed in the default model.
- (9E)-octadecenoyl-CoA + H2O → CoA + elaidate + H+ in the cytosol. MAR00268 (EC 3.1.2.2), encoded by ACOT7 or ACOT2 or BAAT or ACOT4 or ACOT1 or ACOT6. Closed in the default model.
- (7Z)-octadecenoyl-CoA + H2O → (7Z)-octadecenoic acid + CoA + H+ in the cytosol. MAR00272 (EC 3.1.2.2), encoded by ACOT7 or ACOT2 or BAAT or ACOT4 or ACOT1 or ACOT6. Closed in the default model.
- (6Z,9Z)-octadecadienoyl-CoA + H2O → (6Z,9Z)-octadecadienoic acid + CoA + H+ in the cytosol. MAR00276 (EC 3.1.2.2), encoded by ACOT7 or ACOT2 or BAAT or ACOT4 or ACOT1 or ACOT6. Closed in the default model.
- H2O + nonadecanoyl-CoA → CoA + H+ + nonadecylic acid in the cytosol. MAR00280 (EC 3.1.2.2), encoded by ACOT7 or ACOT2 or BAAT or ACOT4 or ACOT1 or ACOT6. Closed in the default model.
- eicosanoyl-CoA + H2O → CoA + eicosanoate + H+ in the cytosol. MAR00284 (EC 3.1.2.2), encoded by ACOT7 or ACOT2 or BAAT or ACOT4 or ACOT1 or ACOT6. PMID 10092594, 9153233, 16103133, 16940157, 16103133, 16940157, 10578051, 16103133, 16940157, 16103133, 16940157, 16103133, 16940157, 16940157. Closed in the default model.
- (13Z)-eicosenoyl-CoA + H2O → (13Z)-eicosenoic acid + CoA + H+ in the cytosol. MAR00290 (EC 3.1.2.2), encoded by ACOT7 or ACOT2 or BAAT or ACOT4 or ACOT1 or ACOT6. Closed in the default model.
- (11Z)-eicosenoyl-CoA + H2O → cis-gondoic acid + CoA + H+ in the cytosol. MAR00294 (EC 3.1.2.2), encoded by ACOT7 or ACOT2 or BAAT or ACOT4 or ACOT1 or ACOT6. Closed in the default model.
- 9-eicosenoyl-CoA + H2O → 9-eicosenoic acid + CoA + H+ in the cytosol. MAR00298 (EC 3.1.2.2), encoded by ACOT7 or ACOT2 or BAAT or ACOT4 or ACOT1 or ACOT6. Closed in the default model.
- (8Z,11Z)-eicosadienoyl-CoA + H2O → 8,11-eicosadienoic acid + CoA + H+ in the cytosol. MAR00302 (EC 3.1.2.2), encoded by ACOT7 or ACOT2 or BAAT or ACOT4 or ACOT1 or ACOT6. Closed in the default model.
- (5Z,8Z,11Z)-eicosatrienoyl-CoA + H2O → CoA + H+ + mead acid in the cytosol. MAR00306 (EC 3.1.2.2), encoded by ACOT7 or ACOT2 or BAAT or ACOT4 or ACOT1 or ACOT6. Closed in the default model.
- H2O + heneicosanoyl-CoA → CoA + H+ + henicosanoic acid in the cytosol. MAR00310 (EC 3.1.2.2), encoded by ACOT7 or ACOT2 or BAAT or ACOT4 or ACOT1 or ACOT6. Closed in the default model.
- docosanoyl-CoA + H2O → behenic acid + CoA + H+ in the cytosol. MAR00314 (EC 3.1.2.2), encoded by ACOT7 or ACOT2 or BAAT or ACOT4 or ACOT1 or ACOT6. PMID 10092594, 9153233, 16103133, 16940157, 16103133, 16940157, 10578051, 16103133, 16940157, 16103133, 16940157, 16103133, 16940157, 16940157. Closed in the default model.
- (13Z)-docosenoyl-CoA + H2O → cis-erucic acid + CoA + H+ in the cytosol. MAR00320 (EC 3.1.2.2), encoded by ACOT7 or ACOT2 or BAAT or ACOT4 or ACOT1 or ACOT6. Closed in the default model.
- (11Z)-docosenoyl-CoA + H2O → cis-cetoleic acid + CoA + H+ in the cytosol. MAR00324 (EC 3.1.2.2), encoded by ACOT7 or ACOT2 or BAAT or ACOT4 or ACOT1 or ACOT6. Closed in the default model.
- H2O + tricosanoyl-CoA → CoA + H+ + tricosanoic acid in the cytosol. MAR00328 (EC 3.1.2.2), encoded by ACOT7 or ACOT2 or BAAT or ACOT4 or ACOT1 or ACOT6. Closed in the default model.
- H2O + tetracosanoyl-CoA → CoA + H+ + lignocerate in the cytosol. MAR00332 (EC 3.1.2.2), encoded by ACOT7 or ACOT2 or BAAT or ACOT4 or ACOT1 or ACOT6. PMID 10092594, 9153233, 16103133, 16940157, 16103133, 16940157, 10578051, 16103133, 16940157, 16103133, 16940157, 16103133, 16940157, 16940157. Closed in the default model.
- (15Z)-tetracosenoyl-CoA + H2O → CoA + H+ + nervonic acid in the cytosol. MAR00338 (EC 3.1.2.2), encoded by ACOT7 or ACOT2 or BAAT or ACOT4 or ACOT1 or ACOT6. Closed in the default model.
- H2O + hexacosanoyl-CoA → cerotic acid + CoA + H+ in the cytosol. MAR00342 (EC 3.1.2.2), encoded by ACOT7 or ACOT2 or BAAT or ACOT4 or ACOT1 or ACOT6. Closed in the default model.
- H2O + hexacosenoyl-CoA → CoA + H+ + ximenic acid in the cytosol. MAR00346 (EC 3.1.2.2), encoded by ACOT7 or ACOT2 or BAAT or ACOT4 or ACOT1 or ACOT6. Closed in the default model.
- H2O + linolenoyl-CoA → CoA + H+ + linolenate in the cytosol. MAR00350 (EC 3.1.2.2), encoded by ACOT7 or ACOT2 or BAAT or ACOT4 or ACOT1 or ACOT6. Closed in the default model.
- (6Z,9Z,12Z,15Z)-octadecatetraenoyl-CoA + H2O → CoA + H+ + stearidonic acid in the cytosol. MAR00354 (EC 3.1.2.2), encoded by ACOT7 or ACOT2 or BAAT or ACOT4 or ACOT1 or ACOT6. Closed in the default model.
- (8Z,11Z,14Z,17Z)-eicosatetraenoyl-CoA + H2O → CoA + H+ + omega-3-arachidonic acid in the cytosol. MAR00358 (EC 3.1.2.2), encoded by ACOT7 or ACOT2 or BAAT or ACOT4 or ACOT1 or ACOT6. Closed in the default model.
- (5Z,8Z,11Z,14Z,17Z)-eicosapentaenoyl-CoA + H2O → CoA + EPA + H+ in the cytosol. MAR00362 (EC 3.1.2.2), encoded by ACOT7 or ACOT2 or BAAT or ACOT4 or ACOT1 or ACOT6. Closed in the default model.
- (7Z,10Z,13Z,16Z,19Z)-docosapentaenoyl-CoA + H2O → CoA + DPA + H+ in the cytosol. MAR00366 (EC 3.1.2.2), encoded by ACOT7 or ACOT2 or BAAT or ACOT4 or ACOT1 or ACOT6. Closed in the default model.
- (9Z,12Z,15Z,18Z,21Z)-tetracosapentaenoyl-CoA + H2O → (9Z,12Z,15Z,18Z,21Z)-TPA + CoA + H+ in the cytosol. MAR00370 (EC 3.1.2.2), encoded by ACOT7 or ACOT2 or BAAT or ACOT4 or ACOT1 or ACOT6. Closed in the default model.
- (6Z,9Z,12Z,15Z,18Z,21Z)-tetracosahexaenoyl-CoA + H2O → (6Z,9Z,12Z,15Z,18Z,21Z)-THA + CoA + H+ in the cytosol. MAR00374 (EC 3.1.2.2), encoded by ACOT7 or ACOT2 or BAAT or ACOT4 or ACOT1 or ACOT6. Closed in the default model.
- (4Z,7Z,10Z,13Z,16Z,19Z)-docosahexaenoyl-CoA + H2O → CoA + DHA + H+ in the cytosol. MAR00378 (EC 3.1.2.2), encoded by ACOT7 or ACOT2 or BAAT or ACOT4 or ACOT1 or ACOT6. Closed in the default model.
- (11Z,14Z,17Z)-eicosatrienoyl-CoA + H2O → (11Z,14Z,17Z)-eicosatrienoic acid + CoA + H+ in the cytosol. MAR00382 (EC 3.1.2.2), encoded by ACOT7 or ACOT2 or BAAT or ACOT4 or ACOT1 or ACOT6. Closed in the default model.
- 13,16,19-docosatrienoyl-CoA + H2O → 13,16,19-docosatrienoic acid + CoA + H+ in the cytosol. MAR00386 (EC 3.1.2.2), encoded by ACOT7 or ACOT2 or BAAT or ACOT4 or ACOT1 or ACOT6. Closed in the default model.
- 10,13,16,19-docosatetraenoyl-CoA + H2O → 10,13,16,19-docosatetraenoic acid + CoA + H+ in the cytosol. MAR00390 (EC 3.1.2.2), encoded by ACOT7 or ACOT2 or BAAT or ACOT4 or ACOT1 or ACOT6. Closed in the default model.
- 12,15,18,21-tetracosatetraenoyl-CoA + H2O → 12,15,18,21-tetracosatetraenoic acid + CoA + H+ in the cytosol. MAR00394 (EC 3.1.2.2), encoded by ACOT7 or ACOT2 or BAAT or ACOT4 or ACOT1 or ACOT6. Closed in the default model.
- H2O + linoleoyl-CoA → CoA + H+ + linoleate in the cytosol. MAR00398 (EC 3.1.2.2), encoded by ACOT7 or ACOT2 or BAAT or ACOT4 or ACOT1 or ACOT6. Closed in the default model.
- gamma-linolenoyl-CoA + H2O → CoA + gamma-linolenate + H+ in the cytosol. MAR00402 (EC 3.1.2.2), encoded by ACOT7 or ACOT2 or BAAT or ACOT4 or ACOT1 or ACOT6. Closed in the default model.
- dihomo-gamma-linolenoyl-CoA + H2O → CoA + dihomo-gamma-linolenate + H+ in the cytosol. MAR00406 (EC 3.1.2.2), encoded by ACOT7 or ACOT2 or BAAT or ACOT4 or ACOT1 or ACOT6. Closed in the default model.
- arachidonyl-CoA + H2O → arachidonate + CoA + H+ in the cytosol. MAR00410 (EC 3.1.2.2), encoded by ACOT7 or ACOT2 or BAAT or ACOT4 or ACOT1 or ACOT6. Closed in the default model.
- (7Z,10Z,13Z,16Z)-docosatetraenoyl-CoA + H2O → adrenic acid + CoA + H+ in the cytosol. MAR00414 (EC 3.1.2.2), encoded by ACOT7 or ACOT2 or BAAT or ACOT4 or ACOT1 or ACOT6. Closed in the default model.
- (9Z,12Z,15Z,18Z)-tetracosatetraenoyl-CoA + H2O → (9Z,12Z,15Z,18Z)-TTA + CoA + H+ in the cytosol. MAR00418 (EC 3.1.2.2), encoded by ACOT7 or ACOT2 or BAAT or ACOT4 or ACOT1 or ACOT6. Closed in the default model.
- (6Z,9Z,12Z,15Z,18Z)-tetracosapentaenoyl-CoA + H2O → (6Z,9Z,12Z,15Z,18Z)-TPA + CoA + H+ in the cytosol. MAR00422 (EC 3.1.2.2), encoded by ACOT7 or ACOT2 or BAAT or ACOT4 or ACOT1 or ACOT6. Closed in the default model.
- (4Z,7Z,10Z,13Z,16Z)-docosapentaenoyl-CoA + H2O → (4Z,7Z,10Z,13Z,16Z)-DPA + CoA + H+ in the cytosol. MAR00426 (EC 3.1.2.2), encoded by ACOT7 or ACOT2 or BAAT or ACOT4 or ACOT1 or ACOT6. Closed in the default model.
- (11Z,14Z)-eicosadienoyl-CoA + H2O → (11Z,14Z)-eicosadienoic acid + CoA + H+ in the cytosol. MAR00430 (EC 3.1.2.2), encoded by ACOT7 or ACOT2 or BAAT or ACOT4 or ACOT1 or ACOT6. Closed in the default model.
- (13Z,16Z)-docosadienoyl-CoA + H2O → (13Z,16Z)-docosadienoic acid + CoA + H+ in the cytosol. MAR00434 (EC 3.1.2.2), encoded by ACOT7 or ACOT2 or BAAT or ACOT4 or ACOT1 or ACOT6. Closed in the default model.
- 10,13,16-docosatrienoyl-CoA + H2O → 10,13,16-docosatriynoic acid + CoA + H+ in the cytosol. MAR00438 (EC 3.1.2.2), encoded by ACOT7 or ACOT2 or BAAT or ACOT4 or ACOT1 or ACOT6. Closed in the default model.
- acetyl-CoA + H2O → acetate + CoA + H+ in the peroxisome. MAR03475 (EC 3.1.2.27), encoded by ACOT8. PMID 10092594, 16756494. Closed in the default model.
- formyl-CoA + H2O → CoA + formate + H+ in the cytosol. MAR03477, no gene assigned. PMID 9166898.